AGORA2 Escherichia coli KTE69: Nucleotide interconversion
Organism: Escherichia coli KTE69
85 reactions and 72 genes.

- 2,3-cyclic UMP(1-) + H2O -> 3-UMP(2-) + H+ in the cytosol. 2,3-Cyclic UMP 3-nucleotidohydrolase (EC 3.1.4.16), encoded by A1UA_RS00675.
- 2,3-Cyclic CMP + H2O -> 3-cmp + H+ in the cytosol. 2,3-Cyclic CMP 3-nucleotidohydrolase (EC 3.1.4.16), encoded by A1UA_RS00675.
- 2,3-Cyclic AMP + H2O -> 3-AMP(2-) + H+ in the cytosol. 2,3-Cyclic AMP 3-nucleotidohydrolase (EC 3.1.4.16), encoded by A1UA_RS00675.
- 2,3-Cyclic GMP + H2O -> 3-GMP + H+ in the cytosol. 2,3-Cyclic GMP 3-nucleotidohydrolase (EC 3.1.4.16), encoded by A1UA_RS00675.
- AMP + ATP <-> 2 ADP in the cytosol. Adenylate Kinase (EC 2.7.4.3), encoded by 1182676.3.771_17.peg.
- AMP + GTP <-> ADP + GDP in the cytosol. Adentylate Kinase (GTP) (EC 2.7.4.10, 2.7.4.4), encoded by 1182676.3.771_17.peg.
- ATP -> 3,5-cyclic AMP(1-) + Diphosphate in the cytosol. Adenylate Cyclase (EC 4.6.1.1), encoded by (WP_000281727.1 or A1UA_RS03630 or A1UA_RS06965) or (A1UA_RS06965 or WP_000281727.1 or A1UA_RS03630).
- 3,5-cyclic AMP(1-) + H2O -> AMP + H+ in the cytosol. 3, 5-Cyclic-Nucleotide Phosphodiesterase (EC 3.1.4.17, 3.1.4.53), encoded by A1UA_RS07060.
- ADPribose + H2O -> AMP + 2 H+ + alpha-D-Ribose 5-phosphate in the cytosol. ADPribose Diphosphatase (EC 3.6.1.13), encoded by A1UA_RS07050 or WP_000917117.1.
- AMP + H2O -> Adenine + alpha-D-Ribose 5-phosphate in the cytosol. AMP nucleosidase (EC 3.2.2.4), encoded by WP_001060231.1 or A1UA_RS24495.
- Adenine + H2O + H+ -> Hypoxanthine + Ammonium in the cytosol. adenine deaminase (EC 3.5.4.2), encoded by A1UA_RS03780 or WP_001572095.1.
- Adenosine + phosphate <-> Adenine + alpha-D-Ribose 1-phosphate in the cytosol. Purine-Nucleoside Phosphorylase (Adenosine) (EC 2.4.2.1), encoded by A1UA_RS24120 or A1UA_RS10520 or (WP_000283882.1 or WP_000224879.1).
- phosphate + xanthosine <-> alpha-D-Ribose 1-phosphate + Xanthine in the cytosol. Purine-Nucleoside Phosphorylase (Xanthosine) (EC 2.4.2.-, 2.4.2.1), encoded by A1UA_RS24120 or A1UA_RS10520 or (WP_000224879.1 or WP_000283882.1).
- P(1),P(4)-bis(5-adenosyl) tetraphosphate(4-) + H2O -> 2 ADP + 2 H+ in the cytosol. Ap4A hydrolase (EC 3.6.1.41), encoded by A1UA_RS23770.
- H2O + adenosine 3,5-bismonophosphate(4-) -> AMP + phosphate in the cytosol. 3, 5-Bisphosphate Nucleotidase (EC 3.1.3.7, 3.1.3.97), encoded by A1UA_RS00670.
- 3,5-Cyclic nucleotide + H2O <-> Nucleoside 5-phosphate in the cytosol. 3,5-Cyclic-nucleotide 5-nucleotidohydrolase, encoded by A1UA_RS07060.
- ATP + Cytidine -> ADP + CMP + H+ in the cytosol. ATPcytidine 5-Phosphotransferase (EC 2.7.1.213, 2.7.1.48), encoded by A1UA_RS24900 or WP_001295424.1 or (A1UA_RS08675 or WP_001571829.1).
- Cytidine + GTP -> CMP + GDP + H+ in the cytosol. cytidine kinase (GTP) (EC 2.7.1.213, 2.7.1.48), encoded by A1UA_RS24900 or WP_001295424.1 or (A1UA_RS08675 or WP_001571829.1).
- ATP + CMP <-> ADP + CDP in the cytosol. Cytidylate Kinase (CMP) (EC 2.7.4.14, 2.7.4.25), encoded by WP_000125016.1 or A1UA_RS12040.
- AMP + CTP <-> ADP + CDP in the cytosol. adenylate kinase (CTP), encoded by 1182676.3.771_17.peg.
- ATP + CDP <-> ADP + CTP in the cytosol. Nucleoside-Diphosphate Kinase (ATP:CDP) (EC 2.7.4.6), encoded by A1UA_RS09970 or WP_000963841.1.
- CTP + H2O + H+ -> Ammonium + UTP in the cytosol. dCTP deaminase (EC 3.5.4.13), encoded by A1UA_RS24895 or WP_001234777.1.
- ATP + Ammonium + UTP -> ADP + CTP + 2 H+ + phosphate in the cytosol. CTP Synthase (NH3) (EC 6.3.4.2), encoded by A1UA_RS08790 or (WP_000207680.1 or A1UA_RS06385).
- CTP + Reduced thioredoxin -> dCTP + H2O + Oxidized thioredoxin in the cytosol. ribonucleoside-triphosphate reductase (CTP) (EC 1.17.4.2), encoded by A1UA_RS00555.
- AMP + dCTP <-> ADP + dCDP in the cytosol. adenylate kinase (dCTP), encoded by 1182676.3.771_17.peg.
- ATP + dCMP <-> ADP + dCDP in the cytosol. Cytidylate Kinase (dCMP) (EC 2.7.4.13, 2.7.4.14, 2.7.4.25), encoded by WP_000125016.1 or A1UA_RS12040.
- ATP + dCDP <-> ADP + dCTP in the cytosol. Nucleoside-Diphosphate Kinase (ATP:dCDP) (EC 2.7.4.6), encoded by A1UA_RS09970 or WP_000963841.1.
- dCTP + H2O + H+ -> dUTP + Ammonium in the cytosol. dCTP deaminase (EC 3.5.4.13), encoded by A1UA_RS24895 or WP_001234777.1.
- AMP + dUTP <-> ADP + dUDP in the cytosol. adenylate kinase (dUTP), encoded by 1182676.3.771_17.peg.
- ATP + dUDP <-> ADP + dUTP in the cytosol. Nucleoside-Diphosphate Kinase (ATP:dUDP) (EC 2.7.4.6), encoded by A1UA_RS09970 or WP_000963841.1.
- ATP + dUMP <-> ADP + dUDP in the cytosol. ATP:dUMP Phosphotransferase (EC 3.2.1.18), encoded by A1UA_RS03960 or WP_001295237.1 or A1UA_RS01525.
- Cytidine + UTP -> CMP + H+ + UDP in the cytosol. UTPcytidine 5-phosphotransferase (EC 2.7.1.48), encoded by A1UA_RS24900 or WP_001295424.1 or (A1UA_RS08675 or WP_001571829.1).
- ATP + UDP <-> ADP + UTP in the cytosol. Nucleoside-Diphosphate Kinase (ATP:UDP) (EC 2.7.4.6), encoded by 1182676.3.3147_16.peg.
- Reduced thioredoxin + UTP -> dUTP + H2O + Oxidized thioredoxin in the cytosol. ribonucleoside-triphosphate reductase (UTP) (EC 1.17.4.2), encoded by A1UA_RS00555.
- AMP + UTP <-> ADP + UDP in the cytosol. Uridine triphosphate:AMP phosphotransferase (EC 2.7.4.10), encoded by 1182676.3.771_17.peg.
- CDP + Reduced thioredoxin -> dCDP + H2O + Oxidized thioredoxin in the cytosol. Ribonucleoside-Diphosphate Reductase (CDP) (EC 1.17.4.1), encoded by A1UA_RS11305 or (A1UA_RS09340 and A1UA_RS09335 and A1UA_RS09345) or A1UA_RS11310.
- ATP + dGMP <-> ADP + dGDP in the cytosol. Deoxyguanylate Kinase (dGMP:ATP) (EC 2.7.4.12, 2.7.4.13, 2.7.4.8), encoded by (A1UA_RS01525 or WP_001295237.1 or A1UA_RS03960) or (WP_001295237.1 or A1UA_RS03960 or A1UA_RS01525).
- AMP + dGTP <-> ADP + dGDP in the cytosol. adenylate kinase (dGTP), encoded by 1182676.3.771_17.peg.
- ATP + dGDP <-> ADP + dGTP in the cytosol. Nucleoside-Diphosphate Kinase (ATP:dGDP) (EC 2.7.4.6), encoded by A1UA_RS09970 or WP_000963841.1.
- dGTP + H2O -> Deoxyguanosine + triphosphate(5-) in the cytosol. Nucleoside triphosphate tripolyhydrolase (EC 3.1.5.1), encoded by WP_000057070.1.
- AMP + triphosphate(5-) <-> ADP + Diphosphate in the cytosol. adenylate kinase (Inorganic triphosphate) (EC 2.7.4.3), encoded by WP_001220233.1 or A1UA_RS21045.
- ATP + Deoxyuridine -> ADP + dUMP + H+ in the cytosol. Deoxyuridine Kinase (ATP:Deoxyuridine) (EC 2.7.1.145, 2.7.1.21), encoded by (WP_000068076.1 or A1UA_RS13500) or WP_001173653.1.
- dUMP + 5,10-Methylenetetrahydrofolate -> 7,8-Dihydrofolate + dTMP in the cytosol. Thymidylate Synthase (EC 2.1.1.45), encoded by 1182676.3.3452_20.peg.
- ATP + dTMP -> ADP + dTDP in the cytosol. DTMP Kinase (EC 2.7.4.12, 2.7.4.13, 2.7.4.9), encoded by WP_001257007.1 or A1UA_RS12885.
- AMP + dTTP <-> ADP + dTDP in the cytosol. adenylate kinase (dTTP), encoded by 1182676.3.771_17.peg.
- ATP + dTDP <-> ADP + dTTP in the cytosol. Nucleoside-Diphosphate Kinase (ATP:dTDP) (EC 2.7.4.6), encoded by A1UA_RS09970 or WP_000963841.1.
- Deoxyuridine + phosphate <-> 2-Deoxy-D-ribose 1-phosphate + uracil in the cytosol. Deoxyuridine Phosphorylase (EC 2.4.2.1, 2.4.2.2, 2.4.2.3, 2.4.2.4), encoded by A1UA_RS24120 or (WP_000224879.1 or WP_000283882.1).
- Guanosine 3-diphosphate 5-triphosphate + H2O -> H+ + phosphate + Guanosine 3,5-bis(diphosphate) in the cytosol. guanosine-5-triphosphate,3-diphosphate diphosphatase (EC 3.6.1.40), encoded by WP_001572132.1 or A1UA_RS03485.
- H2O + Guanosine 3,5-bis(diphosphate) -> GDP + Diphosphate in the cytosol. guanosine-3,5-bis(diphosphate) 3-diphosphatase (EC 3.1.7.2), encoded by A1UA_RS03950 or A1UA_RS08770.
- H2O + Inosine -> Hypoxanthine + D-ribose in the cytosol. Inosine hydrolase (EC 3.2.2.8), encoded by (A1UA_RS11685 or A1UA_RS23875) or WP_001114544.1.
- ATP + GDP <-> ADP + GTP in the cytosol. Nucleoside-Diphosphate Kinase (ATP:GDP) (EC 2.7.4.6), encoded by A1UA_RS09970 or WP_000963841.1.
- ATP + dIDP <-> ADP + dITP(4-) in the cytosol. Nucleoside-Diphosphate Kinase (ATP:DIDP) (EC 2.7.4.6), encoded by WP_000963841.1.
- ATP + Nucleoside phosphate <-> ADP + Nucleoside diphosphate in the cytosol. ATP:nucleoside-phosphate phosphotransferase, encoded by WP_001295237.1 or A1UA_RS03960 or A1UA_RS01525.
- dAMP(2-) + H2O -> 2-deoxyadenosine + phosphate in the cytosol. 5-Nucleotidase (dAMP) (EC 3.1.3.5, 3.1.3.89), encoded by A1UA_RS21010 or A1UA_RS02355.
- 2-deoxyadenosine + H2O + H+ -> Deoxyinosine + Ammonium in the cytosol. Deoxyadenosine Deaminase (EC 3.5.4.4), encoded by WP_001571489.1 or A1UA_RS17275.
- AMP + H2O -> Adenosine + phosphate in the cytosol. 5-Nucleotidase (AMP) (EC 3.1.3.5), encoded by A1UA_RS21010 or A1UA_RS02355.
- Adenosine + ATP -> ADP + AMP + H+ in the cytosol. Adenosine Kinase (EC 2.7.1.20, 2.7.1.74), encoded by WP_001269517.1 or A1UA_RS23520.
- dGMP + H2O -> Deoxyguanosine + phosphate in the cytosol. 5-Nucleotidase (dGMP) (EC 3.1.3.5, 3.1.3.89), encoded by A1UA_RS02355 or A1UA_RS21010.
- 3,5-cyclic GMP(1-) + H2O -> GMP + H+ in the cytosol. 3, 5-Cyclic-Nucleotide Phosphodiesterase (EC 3.1.4.17, 3.1.4.35), encoded by A1UA_RS07060.
- ATP + GMP <-> ADP + GDP in the cytosol. Guanylate Kinase (GMP:ATP) (EC 2.7.4.8), encoded by (A1UA_RS01525 or A1UA_RS03960 or WP_001295237.1) or (A1UA_RS03960 or WP_001295237.1 or A1UA_RS01525).
- dATP + GMP <-> dADP + GDP in the cytosol. guanylate kinase (GMPdATP) (EC 2.7.4.8), encoded by A1UA_RS01525 or WP_001295237.1 or A1UA_RS03960.
- AMP + dATP <-> ADP + dADP in the cytosol. adenylate kinase (dATP), encoded by 1182676.3.771_17.peg.
- ATP + dADP <-> ADP + dATP in the cytosol. Nucleoside-Diphosphate Kinase (ATP:dADP) (EC 2.7.4.6), encoded by A1UA_RS09970 or WP_000963841.1.
- ATP + dAMP(2-) <-> ADP + dADP in the cytosol. ATP:AMP Phosphotransferase Ec:2.7.4.11, encoded by WP_001220233.1 or A1UA_RS21045.
- GMP + 2 H+ + NADPH -> IMP + NADP+ + Ammonium in the cytosol. GMP Reductase (EC 1.7.1.7), encoded by 1182676.3.367.peg.
- L-aspartate + GTP + IMP -> N6-(1,2-Dicarboxyethyl)-AMP + GDP + 2 H+ + phosphate in the cytosol. Adenylosuccinate Synthase (EC 6.3.4.4), encoded by 1182676.3.5120.peg.
- H2O + IMP + NAD+ -> H+ + NADH + Xanthosine 5-phosphate in the cytosol. IMP Dehydrogenase (EC 1.1.1.205), encoded by 1182676.3.3132_19.peg.
- ATP + L-glutamine + H2O + Xanthosine 5-phosphate -> AMP + L-glutamate + GMP + 2 H+ + Diphosphate in the cytosol. GMP Synthase (EC 6.3.5.2), encoded by 1182676.3.3133_17.peg.
- GMP + H2O -> Guanosine + phosphate in the cytosol. 5-Nucleotidase (GMP) (EC 3.1.3.5), encoded by A1UA_RS02355 or A1UA_RS21010.
- Guanosine + H2O -> Guanine + D-ribose in the cytosol. Guanosine ribohydrolase (EC 3.2.2.1), encoded by A1UA_RS23875 or A1UA_RS11685.
- ATP + Guanosine -> ADP + GMP + H+ in the cytosol. guanosine kinase (EC 2.7.1.73), encoded by A1UA_RS21030.
- Guanosine + H2O + H+ <-> Ammonium + xanthosine in the cytosol. Guanosine Aminohydrolase (EC 3.5.4.15), encoded by A1UA_RS24700.
- H2O + xanthosine -> D-ribose + Xanthine in the cytosol. Xanthosine hydrolase (EC 3.2.2.8), encoded by A1UA_RS23875 or A1UA_RS11685.
- H2O + Xanthosine 5-phosphate -> phosphate + xanthosine in the cytosol. 5-Nucleotidase (XMP) (EC 3.1.3.5), encoded by A1UA_RS02355 or A1UA_RS21010.
- ADP + Reduced thioredoxin -> dADP + H2O + Oxidized thioredoxin in the cytosol. Ribonucleoside-Diphosphate Reductase (ADP) (EC 1.17.4.1), encoded by A1UA_RS11305 or (A1UA_RS09340 and A1UA_RS09335 and A1UA_RS09345) or A1UA_RS11310.
- GDP + Reduced thioredoxin -> dGDP + H2O + Oxidized thioredoxin in the cytosol. Ribonucleoside-Diphosphate Reductase (GDP) (EC 1.17.4.1), encoded by A1UA_RS11305 or (A1UA_RS09335 and A1UA_RS09345 and A1UA_RS09340) or A1UA_RS11310.
- Reduced thioredoxin + UDP -> dUDP + H2O + Oxidized thioredoxin in the cytosol. Ribonucleoside-Diphosphate Reductase (UDP) (EC 1.17.4.1), encoded by A1UA_RS11305 or (A1UA_RS09335 and A1UA_RS09345 and A1UA_RS09340) or A1UA_RS11310.
- ATP + Reduced thioredoxin -> dATP + H2O + Oxidized thioredoxin in the cytosol. ribonucleoside-triphosphate reductase (ATP) (EC 1.17.4.2), encoded by A1UA_RS00555.
- GTP + Reduced thioredoxin -> dGTP + H2O + Oxidized thioredoxin in the cytosol. ribonucleoside-triphosphate reductase (GTP) (EC 1.17.4.2), encoded by A1UA_RS00555.
- ATP + H+ + sulfate -> 5-adenylyl sulfate(2-) + Diphosphate in the cytosol. Sulfate Adenylyltransferase (EC 2.7.7.4), encoded by 1182676.3.3365_9.peg or 1182676.3.3366_10.peg.
- 5-adenylyl sulfate(2-) + ATP -> ADP + H+ + Phosphoadenosine phosphosulfate in the cytosol. Adenylyl-Sulfate Kinase (EC 2.7.1.25), encoded by 1182676.3.3364.peg.
- ATP + Thymidine -> ADP + dTMP + H+ in the cytosol. Thymidine Kinase (ATP:Thymidine) (EC 2.7.1.145, 2.7.1.21), encoded by (A1UA_RS13500 or WP_000068076.1) or WP_001173653.1.
- ATP + UMP <-> ADP + UDP in the cytosol. UMP Kinase (EC 2.7.4.14, 2.7.4.22, 2.7.4.4), encoded by (WP_001220233.1 or A1UA_RS21045) or (A1UA_RS01525 or WP_001295237.1 or A1UA_RS03960).
- Cytidine + ITP(3-) -> CMP + H+ + IDP(3-) in the cytosol. ITPcytidine 5-phosphotransferase (EC 2.7.4.14), encoded by (A1UA_RS12040 or WP_000125016.1) or (WP_001571829.1 or A1UA_RS08675).
- ATP + IDP(3-) <-> ADP + ITP(3-) in the cytosol. Nucleoside-Diphosphate Kinase (ATP:IDP) (EC 2.7.4.6), encoded by A1UA_RS09970 or WP_000963841.1.

Genes: A1UA_RS00675, A1UA_RS03780, WP_001572095.1, 1182676.3.771_17.peg, WP_001220233.1, A1UA_RS21045, WP_000281727.1, A1UA_RS03630, A1UA_RS06965, WP_001269517.1, A1UA_RS23520, A1UA_RS07050, WP_000917117.1, 1182676.3.3364.peg, 1182676.3.5120.peg, WP_001060231.1, A1UA_RS24495, A1UA_RS23770, A1UA_RS00670, A1UA_RS07060, A1UA_RS08790, WP_000207680.1, A1UA_RS06385, A1UA_RS24900, WP_001295424.1, A1UA_RS08675, WP_001571829.1, A1UA_RS12040, WP_000125016.1, WP_001571489.1, A1UA_RS17275, A1UA_RS24895, WP_001234777.1, A1UA_RS01525, WP_001295237.1, A1UA_RS03960, WP_001257007.1, A1UA_RS12885, WP_000068076.1, A1UA_RS13500, WP_001173653.1, A1UA_RS24120, WP_000224879.1, WP_000283882.1, 1182676.3.367.peg, 1182676.3.3133_17.peg, A1UA_RS23875, A1UA_RS11685, A1UA_RS21030, WP_001572132.1, A1UA_RS03485, 1182676.3.3132_19.peg, WP_001114544.1, A1UA_RS09970, WP_000963841.1, 1182676.3.3147_16.peg, A1UA_RS02355, A1UA_RS21010, WP_000057070.1, A1UA_RS03950, A1UA_RS08770, A1UA_RS10520, A1UA_RS11305, A1UA_RS09340, A1UA_RS09335, A1UA_RS09345, A1UA_RS11310, A1UA_RS00555, 1182676.3.3365_9.peg, 1182676.3.3366_10.peg, 1182676.3.3452_20.peg, A1UA_RS24700